# Cardiolipin Biosynthesis CL(22:5(7Z,10Z,13Z,16Z,19Z)/18:1(9Z)/22:6(4Z,7Z,10Z,13Z,16Z,19Z)/20:2(11Z,14Z)) (SMP0241591)

Organism: Homo sapiens
Category: Metabolite Pathway / Metabolic

## Summary
Cardiolipin (CL) is an important component of the inner mitochondrial membrane where it constitutes about 20% of the total lipid composition. It is essential for the optimal function of numerous enzymes that are involved in mitochondrial energy metabolism (Wikipedia). Cardiolipin biosynthesis occurs mainly in the mitochondria, but there also exists an alternative synthesis route for CDP-diacylglycerol that takes place in the endoplasmic reticulum. This second route may supplement this pathway. All membrane-localized enzymes are coloured dark green in the image. First, dihydroxyacetone phosphate (or glycerone phosphate) from glycolysis is used by the cytosolic enzyme glycerol-3-phosphate dehydrogenase [NAD(+)] to synthesize sn-glycerol 3-phosphate. Second, the mitochondrial outer membrane enzyme glycerol-3-phosphate acyltransferase esterifies an acyl-group to the sn-1 position of sn-glycerol 3-phosphate to form 1-acyl-sn-glycerol 3-phosphate (lysophosphatidic acid or LPA). Third, the enzyme 1-acyl-sn-glycerol-3-phosphate acyltransferase converts LPA into phosphatidic acid (PA or 1,2-diacyl-sn-glycerol 3-phosphate) by esterifying an acyl-group to the sn-2 position of the glycerol backbone. PA is then transferred to the inner mitochondrial membrane to continue cardiolipin synthesis. Fourth, magnesium-dependent phosphatidate cytidylyltransferase catalyzes the conversion of PA into CDP-diacylglycerol. Fifth, CDP-diacylglycerol--glycerol-3-phosphate 3-phosphatidyltransferase synthesizes phosphatidylglycerophosphate (PGP). Sixth, phosphatidylglycerophosphatase and protein-tyrosine phosphatase dephosphorylates PGP to form phosphatidylglycerol (PG). Last, cardiolipin synthase catalyzes the synthesis of cardiolipin by transferring a phosphatidyl group from a second CDP-diacylglycerol to PG. It requires a divalent metal cation cofactor.

## Reactions among these elements
1. Dihydroxyacetone phosphate + NADH => Glycerol 3-phosphate + NAD; catalysed by Glycerol-3-phosphate dehydrogenase [NAD(+)], cytoplasmic (GPD1)
2. Clupanodonoyl-CoA + Glycerol 3-phosphate => Coenzyme A + LysoPA(22:5(7Z,10Z,13Z,16Z,19Z)/0:0); catalysed by Glycerol-3-phosphate acyltransferase (GPAM)
3. LysoPA(22:5(7Z,10Z,13Z,16Z,19Z)/0:0) + Oleoyl-CoA => PA(22:5(7Z,10Z,13Z,16Z,19Z)/18:1(9Z)) + Coenzyme A; catalysed by 1-Acyl-sn-glycerol-3-phosphate acyltransferase epsilon (AGPAT5)
4. Cytidine triphosphate + PA(22:5(7Z,10Z,13Z,16Z,19Z)/18:1(9Z)) => Pyrophosphate + CDP-DG(22:5(7Z,10Z,13Z,16Z,19Z)/18:1(9Z)); catalysed by Phosphatidate cytidylyltransferase 2 (CDS2)
5. CDP-DG(22:5(7Z,10Z,13Z,16Z,19Z)/18:1(9Z)) + Glycerol 3-phosphate => PGP(22:5(7Z,10Z,13Z,16Z,19Z)/18:1(9Z)) + Cytidine monophosphate; catalysed by CDP-diacylglycerol--glycerol-3-phosphate 3-phosphatidyltransferase, mitochondrial (PGS1)

## Proteins
Glycerol-3-phosphate dehydrogenase [NAD(+)], cytoplasmic (GPD1, P21695); 1-Acyl-sn-glycerol-3-phosphate acyltransferase epsilon (AGPAT5, Q9NUQ2); Phosphatidate cytidylyltransferase 2 (CDS2, O95674); CDP-diacylglycerol--glycerol-3-phosphate 3-phosphatidyltransferase, mitochondrial (PGS1, Q32NB8); Phosphatidylglycerophosphatase and protein-tyrosine phosphatase 1 (PTPMT1, Q8WUK0); Cardiolipin synthase (CRLS1, Q9UJA2); Glycerol-3-phosphate acyltransferase

## Genes in the diagram
GPAM

## Metabolites
CDP-DG(22:5(7Z,10Z,13Z,16Z,19Z)/18:1(9Z)); CDP-DG(22:6(4Z,7Z,10Z,13Z,16Z,19Z)/20:2(11Z,14Z)); Clupanodonoyl-CoA; Coenzyme A; Cytidine monophosphate; Cytidine triphosphate; Dihydroxyacetone phosphate; Glycerol 3-phosphate; Hydrogen Ion; LysoPA(22:5(7Z,10Z,13Z,16Z,19Z)/0:0); NAD; NADH; Oleoyl-CoA; PA(22:5(7Z,10Z,13Z,16Z,19Z)/18:1(9Z)); PG(16:0/16:0); PGP(22:5(7Z,10Z,13Z,16Z,19Z)/18:1(9Z)); Phosphate; Pyrophosphate; Water

## References
PMID 16678169, PMID 21173190, PMID 22409430, PMID 18238778, PMID 24549054, PMID 7772607, PMID 14702039, PMID 17974005